Phosphatidylcholine Biosynthesis PC(22:0/18:3(6Z,9Z,12Z)) (SMP0014804, PW015675)

Organism: Homo sapiens
Category: Metabolite Pathway / Metabolic

Summary
Phosphatidylcholines (PC) are a class of phospholipids that incorporate a phosphocholine headgroup into a diacylglycerol backbone. They are the most abundant phospholipid in eukaryotic cell membranes and has both structural and signalling roles. In eukaryotes, there exist two phosphatidylcholine biosynthesis pathways: the Kennedy pathway and the methylation pathway. The Kennedy pathway begins with the direct phosphorylation of free choline into phosphocholine followed by conversion into CDP-choline and subsequently phosphatidylcholine. It is the major synthesis route in animals. The methylation pathway involves the 3 successive methylations of phosphatidylethanolamine to form phosphatidylcholine. The first reaction of the Kennedy pathway involves the cytosol-localized enzyme choline/ethanolamine kinase catalyzing the conversion of choline into phosphocholine. Second, choline-phosphate cytidylyltransferase, localized to the endoplasmic reticulum membrane, catalyzes the conversion of phosphocholine to CDP-choline. Last, choline/ethanolaminephosphotransferase catalyzes phosphatidylcholine biosynthesis from CDP-choline. It requires either magnesium or manganese ions as cofactors. A parallel Kennedy pathway forms phosphatidylethanolamine from ethanolamine - the only difference being a different enzyme, ethanolamine-phosphate cytidylyltransferase, catalyzing the second step. Phosphatidylethanolamine is also synthesized from phosphatidylserine in the mitochondrial membrane by phosphatidylserine decarboxylase. Phosphatidylethanolamine funnels into the methylation pathway in which phosphatidylethanolamine N-methyltransferase (PEMT) then catalyzes three sequential N-methylation steps to convert phosphatidylethanolamine to phosphatidylcholine. PEMT uses S-adenosyl-L-methionine as a methyl donor.

Proteins
Phosphatidylethanolamine N-methyltransferase (PEMT, Q9UBM1); Phosphatidylserine decarboxylase proenzyme (PISD, Q9UG56); Ethanolamine-phosphate cytidylyltransferase (PCYT2, Q99447); Choline/ethanolaminephosphotransferase 1 (CEPT1, Q9Y6K0); Choline kinase alpha (CHKA, P35790); Choline-phosphate cytidylyltransferase A (PCYT1A, P49585)

Metabolites
Adenosine diphosphate; Adenosine triphosphate; CDP-Choline; CDP-Ethanolamine; Carbon dioxide; Choline; Cytidine monophosphate; Cytidine triphosphate; DG(22:0/18:3(6Z,9Z,12Z)/0:0); Ethanolamine; Hydrogen Ion; O-Phosphoethanolamine; PC(22:0/18:3(6Z,9Z,12Z)); PE(22:0/18:3(6Z,9Z,12Z)); PE-NMe(22:0/18:3(6Z,9Z,12Z)); PE-NMe2(22:0/18:3(6Z,9Z,12Z)); PS(22:0/18:3(6Z,9Z,12Z)); Phosphorylcholine; Pyrophosphate; S-Adenosylhomocysteine; S-Adenosylmethionine

Steps
1. Ethanolamine + Adenosine triphosphate => Adenosine diphosphate + Hydrogen Ion + O-Phosphoethanolamine; enzyme: Choline kinase alpha (CHKA); EC 2.7.1.82
2. Cytidine triphosphate + O-Phosphoethanolamine => CDP-Ethanolamine + Pyrophosphate; enzyme: Ethanolamine-phosphate cytidylyltransferase (PCYT2); EC 2.7.7.14
3. CDP-Ethanolamine + DG(22:0/18:3(6Z,9Z,12Z)/0:0) => Cytidine monophosphate + PE(22:0/18:3(6Z,9Z,12Z)); enzyme: Choline/ethanolaminephosphotransferase 1 (CEPT1)
4. S-Adenosylmethionine + PE(22:0/18:3(6Z,9Z,12Z)) => S-Adenosylhomocysteine + PE-NMe(22:0/18:3(6Z,9Z,12Z)); enzyme: Phosphatidylethanolamine N-methyltransferase (PEMT)
5. PE-NMe(22:0/18:3(6Z,9Z,12Z)) + S-Adenosylmethionine => S-Adenosylhomocysteine + PE-NMe2(22:0/18:3(6Z,9Z,12Z)); enzyme: Phosphatidylethanolamine N-methyltransferase (PEMT); EC 2.1.1.71
6. PE-NMe2(22:0/18:3(6Z,9Z,12Z)) + S-Adenosylmethionine => S-Adenosylhomocysteine + PC(22:0/18:3(6Z,9Z,12Z)); enzyme: Phosphatidylethanolamine N-methyltransferase (PEMT); EC 2.1.1.71
7. Choline + Adenosine triphosphate => Adenosine diphosphate + Phosphorylcholine; enzyme: Choline kinase alpha (CHKA)
8. Cytidine triphosphate + Phosphorylcholine => CDP-Choline + Pyrophosphate; enzyme: Choline-phosphate cytidylyltransferase A (PCYT1A); EC 2.7.7.15
9. DG(22:0/18:3(6Z,9Z,12Z)/0:0) + CDP-Choline => Cytidine monophosphate + PC(22:0/18:3(6Z,9Z,12Z)) + Hydrogen Ion; enzyme: Choline/ethanolaminephosphotransferase 1 (CEPT1)
10. PS(22:0/18:3(6Z,9Z,12Z)) => Carbon dioxide + PE(22:0/18:3(6Z,9Z,12Z)); enzyme: Phosphatidylserine decarboxylase proenzyme (PISD)

References
PMID 19915674, PMID 22791820, PMID 10893425, PMID 24387990, PMID 24387991, PMID 7918629, PMID 9083101, PMID 14702039